# Biosynthesis of cofactors - Rhodopseudomonas palustris TIE-1 (part 2 of 2)
KEGG pathway rpt01240
Organism: Rhodopseudomonas palustris TIE-1 (Prokaryotes > Bacteria > Alphaproteobacteria > Rhodopseudomonas)
Genes are placed on KEGG's reference pathway by orthology. The organism may not use every step.

Riboflavin biosynthesis, plants and bacteria, GTP => riboflavin/FMN/FAD (module M00125, partly present)
5) New starting compound: D-Ribulose 5-phosphate => L-3,4-Dihydroxybutan-2-one 4-phosphate. D-Ribulose 5-phosphate <=> L-3,4-Dihydroxybutan-2-one 4-phosphate + Formate (R07281, EC 4.1.99.12). Catalysed by 3,4-dihydroxy 2-butanone 4-phosphate synthase / GTP cyclohydrolase II: Rpal_1283.
6) 5-Amino-6-(1-D-ribitylamino)uracil + L-3,4-Dihydroxybutan-2-one 4-phosphate => 6,7-Dimethyl-8-(D-ribityl)lumazine. 5-Amino-6-(1-D-ribitylamino)uracil + L-3,4-Dihydroxybutan-2-one 4-phosphate <=> 6,7-Dimethyl-8-(D-ribityl)lumazine + 2 H2O + Orthophosphate (R04457, EC 2.5.1.78). Catalysed by 6,7-dimethyl-8-ribityllumazine synthase: Rpal_3008, Rpal_4847.
7) 6,7-Dimethyl-8-(D-ribityl)lumazine => Riboflavin. 2 6,7-Dimethyl-8-(D-ribityl)lumazine <=> Riboflavin + 5-Amino-6-(1-D-ribitylamino)uracil (R00066, EC 2.5.1.9). Catalysed by riboflavin synthase: Rpal_3007.
8) Riboflavin => FMN. ATP + Riboflavin <=> ADP + FMN (R00549, EC 2.7.1.26). Catalysed by riboflavin kinase / FMN adenylyltransferase: Rpal_4863.
9) FMN => FAD. ATP + FMN <=> Diphosphate + FAD (R00161, EC 2.7.7.2). Catalysed by riboflavin kinase / FMN adenylyltransferase: Rpal_4863.

Pimeloyl-ACP biosynthesis, BioC-BioH pathway, malonyl-ACP => pimeloyl-ACP (module M00572, partly present)
1) Malonyl-[acyl-carrier protein] => Malonyl-[acp] methyl ester. Reaction R09543. No gene is listed for this step.
2) Malonyl-[acp] methyl ester => 3-Ketoglutaryl-[acp] methyl ester. Malonyl-[acp] methyl ester + Malonyl-[acyl-carrier protein] <=> 3-Ketoglutaryl-[acp] methyl ester + CO2 + Acyl-carrier protein (R10115, EC 2.3.1.179, 2.3.1.41). Catalysed by 3-oxoacyl-[acyl-carrier-protein] synthase I: Rpal_0430; 3-oxoacyl-[acyl-carrier-protein] synthase II: Rpal_2230, Rpal_2231, Rpal_3482.
3) 3-Ketoglutaryl-[acp] methyl ester => 3-Hydroxyglutaryl-[acp] methyl ester. 3-Ketoglutaryl-[acp] methyl ester + NADPH + H+ <=> 3-Hydroxyglutaryl-[acp] methyl ester + NADP+ (R10116, EC 1.1.1.100). Catalysed by 3-oxoacyl-[acyl-carrier protein] reductase: Rpal_0963, Rpal_0964, Rpal_1879, Rpal_2453, Rpal_3484, Rpal_3725, Rpal_3838, Rpal_5077, Rpal_5138.
4) 3-Hydroxyglutaryl-[acp] methyl ester => Enoylglutaryl-[acp] methyl ester. 3-Hydroxyglutaryl-[acp] methyl ester <=> Enoylglutaryl-[acp] methyl ester + H2O (R10117, EC 4.2.1.59). Catalysed by 3-hydroxyacyl-[acyl-carrier-protein] dehydratase: Rpal_2232, Rpal_3258.
5) Enoylglutaryl-[acp] methyl ester => Glutaryl-[acp] methyl ester. Enoylglutaryl-[acp] methyl ester + NADPH + H+ <=> Glutaryl-[acp] methyl ester + NADP+ (R10118, EC 1.3.1.10). Catalysed by enoyl-[acyl-carrier protein] reductase I: Rpal_0431, Rpal_1392, Rpal_5048.
6) Glutaryl-[acp] methyl ester => 3-Ketopimeloyl-[acp] methyl ester. Glutaryl-[acp] methyl ester + Malonyl-[acyl-carrier protein] <=> 3-Ketopimeloyl-[acp] methyl ester + CO2 + Acyl-carrier protein (R10119, EC 2.3.1.179, 2.3.1.41). Catalysed by 3-oxoacyl-[acyl-carrier-protein] synthase I: Rpal_0430; 3-oxoacyl-[acyl-carrier-protein] synthase II: Rpal_2230, Rpal_2231, Rpal_3482.
7) 3-Ketopimeloyl-[acp] methyl ester => 3-Hydroxypimeloyl-[acp] methyl ester. 3-Ketopimeloyl-[acp] methyl ester + NADPH + H+ <=> 3-Hydroxypimeloyl-[acp] methyl ester + NADP+ (R10120, EC 1.1.1.100). Catalysed by 3-oxoacyl-[acyl-carrier protein] reductase: Rpal_0963, Rpal_0964, Rpal_1879, Rpal_2453, Rpal_3484, Rpal_3725, Rpal_3838, Rpal_5077, Rpal_5138.
8) 3-Hydroxypimeloyl-[acp] methyl ester => Enoylpimeloyl-[acp] methyl ester. 3-Hydroxypimeloyl-[acp] methyl ester <=> Enoylpimeloyl-[acp] methyl ester + H2O (R10121, EC 4.2.1.59). Catalysed by 3-hydroxyacyl-[acyl-carrier-protein] dehydratase: Rpal_2232, Rpal_3258.
9) Enoylpimeloyl-[acp] methyl ester => Pimeloyl-[acyl-carrier protein] methyl ester. Enoylpimeloyl-[acp] methyl ester + NADPH + H+ <=> Pimeloyl-[acyl-carrier protein] methyl ester + NADP+ (R10122, EC 1.3.1.10). Catalysed by enoyl-[acyl-carrier protein] reductase I: Rpal_0431, Rpal_1392, Rpal_5048.
10) Pimeloyl-[acyl-carrier protein] methyl ester => Pimeloyl-[acyl-carrier protein]. Reaction R09725. No gene is listed for this step.

Ubiquinone biosynthesis, O2-independent, prokaryotes, chorismate (+ polyprenyl-PP) => ubiquinol (module M00989, partly present)
1) Chorismate <=> 4-Hydroxybenzoate. Reaction R01302. No gene is listed for this step.
2) 4-Hydroxybenzoate + all-trans-Polyprenyl diphosphate => 4-Hydroxy-3-polyprenylbenzoate. all-trans-Polyprenyl diphosphate + 4-Hydroxybenzoate <=> 4-Hydroxy-3-polyprenylbenzoate + Diphosphate (R05000, EC 2.5.1.39). Catalysed by 4-hydroxybenzoate polyprenyltransferase: Rpal_1344.
3) 4-Hydroxy-3-polyprenylbenzoate => 2-Polyprenylphenol. 2-Polyprenylphenol + CO2 <=> 4-Hydroxy-3-polyprenylbenzoate (R04985, EC 4.1.1.98). Catalysed by 4-hydroxy-3-polyprenylbenzoate decarboxylase: Rpal_1001; flavin prenyltransferase: Rpal_1000.
4) 2-Polyprenylphenol => 2-Polyprenyl-6-hydroxyphenol. 2-Polyprenylphenol + Prephenate + Acceptor <=> 2-Polyprenyl-6-hydroxyphenol + Phenylpyruvate + CO2 + Reduced acceptor (R13439, EC 1.97.1.15). Catalysed by 2-(all-trans-polyprenyl)phenol 6-hydroxylase (prephenate) UbiU: Rpal_1003; 2-(all-trans-polyprenyl)phenol 6-hydroxylase (prephenate) UbiV: Rpal_1004.
5) 2-Polyprenyl-6-hydroxyphenol => 2-Polyprenyl-6-methoxyphenol. 2-Polyprenyl-6-hydroxyphenol + S-Adenosyl-L-methionine <=> 2-Polyprenyl-6-methoxyphenol + S-Adenosyl-L-homocysteine (R08769, EC 2.1.1.222). Catalysed by 2-polyprenyl-6-hydroxyphenyl methylase / 3-demethylubiquinone-9 3-methyltransferase: Rpal_0607.
6) 2-Polyprenyl-6-methoxyphenol => 2-Methoxy-6-all-trans-polyprenyl-1,4-benzoquinol. 2-Polyprenyl-6-methoxyphenol + Prephenate + Acceptor <=> 2-Methoxy-6-all-trans-polyprenyl-1,4-benzoquinol + Phenylpyruvate + CO2 + Reduced acceptor (R13440, EC 1.97.1.15). Catalysed by 2-(all-trans-polyprenyl)phenol 6-hydroxylase (prephenate) UbiU: Rpal_1003; 2-(all-trans-polyprenyl)phenol 6-hydroxylase (prephenate) UbiV: Rpal_1004.
7) 2-Methoxy-6-all-trans-polyprenyl-1,4-benzoquinol => 5-Methoxy-2-methyl-3-(all-trans-polyprenyl)benzene-1,4-diol. S-Adenosyl-L-methionine + 2-Methoxy-6-all-trans-polyprenyl-1,4-benzoquinol <=> S-Adenosyl-L-homocysteine + 5-Methoxy-2-methyl-3-(all-trans-polyprenyl)benzene-1,4-diol (R09737, EC 2.1.1.201). Catalysed by demethylmenaquinone methyltransferase / 2-methoxy-6-polyprenyl-1,4-benzoquinol methylase: Rpal_0086.
8) 5-Methoxy-2-methyl-3-(all-trans-polyprenyl)benzene-1,4-diol => 3-Demethylubiquinol. 5-Methoxy-2-methyl-3-(all-trans-polyprenyl)benzene-1,4-diol + Prephenate + Acceptor <=> 3-Demethylubiquinol + Phenylpyruvate + CO2 + Reduced acceptor (R13441, EC 1.97.1.15). Catalysed by 2-(all-trans-polyprenyl)phenol 6-hydroxylase (prephenate) UbiU: Rpal_1003; 2-(all-trans-polyprenyl)phenol 6-hydroxylase (prephenate) UbiV: Rpal_1004.
9) 3-Demethylubiquinol => Ubiquinol. S-Adenosyl-L-methionine + 3-Demethylubiquinol <=> S-Adenosyl-L-homocysteine + Ubiquinol (R12657, EC 2.1.1.64). Catalysed by 2-polyprenyl-6-hydroxyphenyl methylase / 3-demethylubiquinone-9 3-methyltransferase: Rpal_0607.

De novo pyrimidine biosynthesis, glutamine (+ PRPP) => UMP (module M00051, partly present)
1) L-Glutamine => Carbamoyl phosphate. 2 ATP + L-Glutamine + HCO3- + H2O <=> 2 ADP + Orthophosphate + L-Glutamate + Carbamoyl phosphate (R00575, EC 6.3.5.5). Catalysed by carbamoyl-phosphate synthase large subunit: Rpal_4605; carbamoyl-phosphate synthase small subunit: Rpal_1470.
2) Carbamoyl phosphate => N-Carbamoyl-L-aspartate. Carbamoyl phosphate + L-Aspartate <=> Orthophosphate + N-Carbamoyl-L-aspartate (R01397, EC 2.1.3.2). Catalysed by aspartate carbamoyltransferase catalytic subunit: Rpal_3527.
3) N-Carbamoyl-L-aspartate => (S)-Dihydroorotate. (S)-Dihydroorotate + H2O <=> N-Carbamoyl-L-aspartate (R01993, EC 3.5.2.3). Catalysed by dihydroorotase: Rpal_1257, Rpal_3528.
4) (S)-Dihydroorotate => Orotate. (S)-Dihydroorotate + Quinone <=> Orotate + Hydroquinone (R01868, EC 1.3.5.2). Catalysed by dihydroorotate dehydrogenase: Rpal_0865.
5) Orotate + 5-Phospho-alpha-D-ribose 1-diphosphate => Orotidine 5'-phosphate. Orotidine 5'-phosphate + Diphosphate <=> Orotate + 5-Phospho-alpha-D-ribose 1-diphosphate (R01870, EC 2.4.2.10). Catalysed by orotate phosphoribosyltransferase: Rpal_5205.
6) Orotidine 5'-phosphate => UMP. Orotidine 5'-phosphate <=> UMP + CO2 (R00965, EC 4.1.1.23). Catalysed by orotidine-5'-phosphate decarboxylase: Rpal_0340.

Thiamine biosynthesis, prokaryotes, AIR (+ DXP/glycine) => TMP/TPP (module M00895, partly present)
1) Sulfur-carrier protein => Adenylyl-[sulfur-carrier protein]. Reaction R07459. No gene is listed for this step.
2) Adenylyl-[sulfur-carrier protein] => Thiocarboxy-[sulfur-carrier protein]. Reaction R07461. No gene is listed for this step.
3) New starting compound: Glycine => Iminoglycine. Glycine + Oxygen <=> Iminoglycine + Hydrogen peroxide (R07463, EC 1.4.3.19). Catalysed by glycine oxidase: Rpal_4092.
4) 1-Deoxy-D-xylulose 5-phosphate + Iminoglycine + Thiocarboxy-[sulfur-carrier protein] => 2-[(2R,5Z)-2-Carboxy-4-methylthiazol-5(2H)-ylidene]ethyl phosphate. 1-Deoxy-D-xylulose 5-phosphate + Iminoglycine + Thiocarboxy-[sulfur-carrier protein] <=> 2-[(2R,5Z)-2-Carboxy-4-methylthiazol-5(2H)-ylidene]ethyl phosphate + Sulfur-carrier protein + 2 H2O (R10247, EC 2.8.1.10). Catalysed by thiazole synthase: Rpal_4094.
5) 2-[(2R,5Z)-2-Carboxy-4-methylthiazol-5(2H)-ylidene]ethyl phosphate => 2-(2-Carboxy-4-methylthiazol-5-yl)ethyl phosphate. Reaction R09977. No gene is listed for this step.
6) New starting compound: Aminoimidazole ribotide => 4-Amino-2-methyl-5-(phosphooxymethyl)pyrimidine. Aminoimidazole ribotide + S-Adenosyl-L-methionine <=> 4-Amino-2-methyl-5-(phosphooxymethyl)pyrimidine + 5'-Deoxyadenosine + L-Methionine + Formate + CO (R03472, EC 4.1.99.17). Catalysed by phosphomethylpyrimidine synthase: Rpal_4096.
7) 4-Amino-2-methyl-5-(phosphooxymethyl)pyrimidine => 4-Amino-5-hydroxymethyl-2-methylpyrimidine diphosphate. ATP + 4-Amino-2-methyl-5-(phosphooxymethyl)pyrimidine <=> ADP + 4-Amino-5-hydroxymethyl-2-methylpyrimidine diphosphate (R04509, EC 2.7.4.7). Catalysed by hydroxymethylpyrimidine/phosphomethylpyrimidine kinase: Rpal_4493.
8) 4-Amino-5-hydroxymethyl-2-methylpyrimidine diphosphate + 2-(2-Carboxy-4-methylthiazol-5-yl)ethyl phosphate => Thiamin monophosphate. 4-Amino-5-hydroxymethyl-2-methylpyrimidine diphosphate + 2-(2-Carboxy-4-methylthiazol-5-yl)ethyl phosphate <=> Thiamin monophosphate + Diphosphate + CO2 (R10712, EC 2.5.1.3). Catalysed by thiamine-phosphate pyrophosphorylase: Rpal_1009, Rpal_4095.
9) Thiamin monophosphate => Thiamin diphosphate. ATP + Thiamin monophosphate <=> ADP + Thiamin diphosphate (R00617, EC 2.7.4.16). Catalysed by thiamine-monophosphate kinase: Rpal_3011.

Pyridoxal phosphate biosynthesis, erythrose-4P => pyridoxal-P (module M00124, partly present)
1) D-Erythrose 4-phosphate <=> 4-Phospho-D-erythronate. Reaction R01825. No gene is listed for this step.
2) 4-Phospho-D-erythronate <=> 2-Oxo-3-hydroxy-4-phosphobutanoate. Reaction R04210. No gene is listed for this step.
3) 2-Oxo-3-hydroxy-4-phosphobutanoate <=> O-Phospho-4-hydroxy-L-threonine. O-Phospho-4-hydroxy-L-threonine + 2-Oxoglutarate <=> 2-Oxo-3-hydroxy-4-phosphobutanoate + L-Glutamate (R05085, EC 2.6.1.52). Catalysed by phosphoserine aminotransferase: Rpal_4790.
4) O-Phospho-4-hydroxy-L-threonine => 2-Amino-3-oxo-4-phosphonooxybutyrate. O-Phospho-4-hydroxy-L-threonine + NAD+ <=> 2-Amino-3-oxo-4-phosphonooxybutyrate + NADH + H+ (R05681, EC 1.1.1.262). Catalysed by 4-hydroxythreonine-4-phosphate dehydrogenase: Rpal_3475.
5) 2-Amino-3-oxo-4-phosphonooxybutyrate => 3-Amino-2-oxopropyl phosphate. 2-Amino-3-oxo-4-phosphonooxybutyrate <=> 3-Amino-2-oxopropyl phosphate + CO2 (R07406, EC 1.1.1.262). Catalysed by 4-hydroxythreonine-4-phosphate dehydrogenase: Rpal_3475.
6) 3-Amino-2-oxopropyl phosphate => Pyridoxine phosphate. 3-Amino-2-oxopropyl phosphate + 1-Deoxy-D-xylulose 5-phosphate <=> Pyridoxine phosphate + Orthophosphate + 2 H2O (R05838, EC 2.6.99.2). Catalysed by pyridoxine 5-phosphate synthase: Rpal_2969.
7) Pyridoxine phosphate => Pyridoxal phosphate. Pyridoxine phosphate + Oxygen <=> Hydrogen peroxide + Pyridoxal phosphate (R00278, EC 1.4.3.5). Catalysed by pyridoxamine 5'-phosphate oxidase: Rpal_1389.

Pantothenate biosynthesis, valine/L-aspartate => pantothenate (module M00119, partly present)
1) L-Valine <=> 3-Methyl-2-oxobutanoic acid. L-Valine + 2-Oxoglutarate <=> 3-Methyl-2-oxobutanoic acid + L-Glutamate (R01214, EC 2.6.1.42). Catalysed by branched-chain amino acid aminotransferase: Rpal_4854, Rpal_5073.
2) 3-Methyl-2-oxobutanoic acid => 2-Dehydropantoate. 5,10-Methylenetetrahydrofolate + 3-Methyl-2-oxobutanoic acid + H2O <=> Tetrahydrofolate + 2-Dehydropantoate (R01226, EC 2.1.2.11). Catalysed by 3-methyl-2-oxobutanoate hydroxymethyltransferase: Rpal_3508.
3) 2-Dehydropantoate => (R)-Pantoate. (R)-Pantoate + NADP+ <=> 2-Dehydropantoate + NADPH + H+ (R02472, EC 1.1.1.169). Catalysed by 2-dehydropantoate 2-reductase: Rpal_0021, Rpal_2153, Rpal_5042.
4) New starting compound: L-Aspartate => beta-Alanine. Reaction R00489. No gene is listed for this step.
5) (R)-Pantoate + beta-Alanine => Pantothenate. ATP + (R)-Pantoate + beta-Alanine <=> AMP + Diphosphate + Pantothenate (R02473, EC 6.3.2.1). Catalysed by pantoate--beta-alanine ligase: Rpal_3564.

C1-unit interconversion, prokaryotes (module M00140, partly present)
1) Tetrahydrofolate => 5,10-Methylenetetrahydrofolate. 5,10-Methylenetetrahydrofolate + Glycine + H2O <=> Tetrahydrofolate + L-Serine (R00945, EC 2.1.2.1). Catalysed by glycine hydroxymethyltransferase: Rpal_3004, Rpal_3135.
2) 5,10-Methylenetetrahydrofolate <=> 5,10-Methenyltetrahydrofolate. 5,10-Methylenetetrahydrofolate + NADP+ <=> 5,10-Methenyltetrahydrofolate + NADPH (R01220, EC 1.5.1.5). Catalysed by methylenetetrahydrofolate dehydrogenase (NADP+) / methenyltetrahydrofolate cyclohydrolase: Rpal_0417.
3) 5,10-Methenyltetrahydrofolate <=> 10-Formyltetrahydrofolate. 5,10-Methenyltetrahydrofolate + H2O <=> 10-Formyltetrahydrofolate + H+ (R01655, EC 3.5.4.9). Catalysed by methylenetetrahydrofolate dehydrogenase (NADP+) / methenyltetrahydrofolate cyclohydrolase: Rpal_0417.
4) 10-Formyltetrahydrofolate => Tetrahydrofolate. Reaction R00943. No gene is listed for this step.

Further reactions
- Demethylmenaquinol => Menaquinol. Demethylmenaquinol + S-Adenosyl-L-methionine <=> Menaquinol + S-Adenosyl-L-homocysteine (R09736, EC 2.1.1.163). Catalysed by demethylmenaquinone methyltransferase / 2-methoxy-6-polyprenyl-1,4-benzoquinol methylase: Rpal_0086.
- 2-Polyprenyl-6-methoxyphenol => 2-Methoxy-6-all-trans-polyprenyl-1,4-benzoquinol. 2-Polyprenyl-6-methoxyphenol + Oxygen <=> 2-Methoxy-6-all-trans-polyprenyl-1,4-benzoquinol + H2O (R12658, EC 1.14.13.-). Catalysed by 2-octaprenyl-6-methoxyphenol hydroxylase: Rpal_0271, Rpal_2946.
- Coproporphyrin III => Fe-coproporphyrin III. Fe-coproporphyrin III + 2 H+ <=> Coproporphyrin III + Fe2+ (R11329, EC 4.99.1.9). Catalysed by protoporphyrin/coproporphyrin ferrochelatase: Rpal_0943.
- D-Mannose 1-phosphate => GDP-mannose. GTP + D-Mannose 1-phosphate <=> Diphosphate + GDP-mannose (R00885, EC 2.7.7.13). Catalysed by mannose-1-phosphate guanylyltransferase: Rpal_4442.
- Glycine => 5-Aminolevulinate. Succinyl-CoA + Glycine <=> 5-Aminolevulinate + CoA + CO2 (R00830, EC 2.3.1.37). Catalysed by 5-aminolevulinate synthase: Rpal_0922, Rpal_1742.
- Sirohydrochlorin => Siroheme. Siroheme + 2 H+ <=> Fe2+ + Sirohydrochlorin (R02864, EC 4.99.1.4). Catalysed by uroporphyrin-III C-methyltransferase / precorrin-2 dehydrogenase / sirohydrochlorin ferrochelatase: Rpal_4696.
- D-Glucose 1-phosphate => UDP-glucose. UTP + D-Glucose 1-phosphate <=> Diphosphate + UDP-glucose (R00289, EC 2.7.7.9). Catalysed by UTP--glucose-1-phosphate uridylyltransferase: Rpal_0955.
- UDP-glucose => UDP-glucuronate. UDP-glucose + H2O + 2 NAD+ <=> UDP-glucuronate + 2 NADH + 2 H+ (R00286, EC 1.1.1.22). Catalysed by UDPglucose 6-dehydrogenase: Rpal_4548.
- L-Gulonate => L-Gulono-1,4-lactone. L-Gulono-1,4-lactone + H2O <=> L-Gulonate (R02933, EC 3.1.1.17). Catalysed by gluconolactonase: Rpal_4144.
- Thiamin monophosphate => Thiamine. Thiamin monophosphate + H2O <=> Thiamine + Orthophosphate (R02135, EC 3.1.3.1). Catalysed by alkaline phosphatase: Rpal_0396.
- 3-Aminopropanal => beta-Alanine. 3-Aminopropanal + NAD+ + H2O <=> beta-Alanine + NADH + H+ (R00904, EC 1.2.1.3). Catalysed by aldehyde dehydrogenase (NAD+): Rpal_2445.
- 8-Amino-7-(carboxyamino)nonanoate => Dethiobiotin. 8-Amino-7-(carboxyamino)nonanoate + ATP <=> Dethiobiotin + ADP + Orthophosphate (R12934, EC 6.3.3.3). Catalysed by dethiobiotin synthetase: Rpal_3319.
- Phylloquinone => Phylloquinol. Phylloquinone + NADH + H+ <=> Phylloquinol + NAD+ (R03816, EC 1.6.5.2). Catalysed by NAD(P)H dehydrogenase (quinone): Rpal_5228; NAD(P)H dehydrogenase (quinone): Rpal_0979; NAD(P)H dehydrogenase (quinone): Rpal_2976.
- Heme => Heme O. Heme + H2O + trans,trans-Farnesyl diphosphate <=> Heme O + Diphosphate (R07411, EC 2.5.1.141). Catalysed by heme o synthase: Rpal_0901.
- Heme O => Heme A. Heme O + H2O + 2 Acceptor <=> Heme A + 2 Reduced acceptor (R07412, EC 1.17.99.9). Catalysed by heme a synthase: Rpal_3097.
- GTP => 7,8-Dihydroneopterin 3'-triphosphate. GTP + H2O <=> 7,8-Dihydroneopterin 3'-triphosphate + Formate (R00424, EC 3.5.4.16). Catalysed by GTP cyclohydrolase IA: Rpal_3872.
- 7,8-Dihydroneopterin 3'-triphosphate => 6-Pyruvoyltetrahydropterin. 7,8-Dihydroneopterin 3'-triphosphate <=> 6-Pyruvoyltetrahydropterin + Triphosphate (R04286, EC 4.2.3.12). Catalysed by 6-pyruvoyltetrahydropterin/6-carboxytetrahydropterin synthase: Rpal_1854.
- 4-Methyl-5-(2-phosphooxyethyl)thiazole + 4-Amino-5-hydroxymethyl-2-methylpyrimidine diphosphate => Thiamin monophosphate. 4-Amino-5-hydroxymethyl-2-methylpyrimidine diphosphate + 4-Methyl-5-(2-phosphooxyethyl)thiazole <=> Diphosphate + Thiamin monophosphate (R03223, EC 2.5.1.3). Catalysed by thiamine-phosphate pyrophosphorylase: Rpal_1009, Rpal_4095.
- Menaquinone => Menaquinol. Menaquinone + H+ + NADH <=> Menaquinol + NAD+ (R02964, EC 1.6.5.2). Catalysed by NAD(P)H dehydrogenase (quinone): Rpal_5228; NAD(P)H dehydrogenase (quinone): Rpal_0979; NAD(P)H dehydrogenase (quinone): Rpal_2976.
- NAD+ => NADP+. ATP + NAD+ <=> ADP + NADP+ (R00104, EC 2.7.1.23). Catalysed by NAD+ kinase: Rpal_3856.
- Dihydrofolate <=> Folate. Dihydrofolate + NAD+ <=> Folate + NADH + H+ (R02235, EC 1.5.1.3). Catalysed by dihydrofolate reductase: Rpal_4006.
- Folate => Tetrahydrofolate. Tetrahydrofolate + 2 NAD+ <=> Folate + 2 NADH + 2 H+ (R00937, EC 1.5.1.3). Catalysed by dihydrofolate reductase: Rpal_4006.
- Tetrahydrofolate <=> THF-L-glutamate. ATP + Tetrahydrofolate + L-Glutamate <=> ADP + Orthophosphate + THF-L-glutamate (R00942, EC 6.3.2.17). Catalysed by dihydrofolate synthase / folylpolyglutamate synthase: Rpal_0075.
- Folate => Tetrahydrofolate. Tetrahydrofolate + 2 NADP+ <=> Folate + 2 NADPH + 2 H+ (R00940, EC 1.5.1.3). Catalysed by dihydrofolate reductase: Rpal_4006.
- Dihydrofolate <=> Folate. Dihydrofolate + NADP+ <=> Folate + NADPH + H+ (R02236, EC 1.5.1.3). Catalysed by dihydrofolate reductase: Rpal_4006.
- UDP-glucuronate <=> UDP-D-galacturonate (R01385, EC 5.1.3.6). Catalysed by UDP-glucuronate 4-epimerase: Rpal_4503.
- 4-Amino-5-hydroxymethyl-2-methylpyrimidine => 4-Amino-2-methyl-5-(phosphooxymethyl)pyrimidine. ATP + 4-Amino-5-hydroxymethyl-2-methylpyrimidine <=> ADP + 4-Amino-2-methyl-5-(phosphooxymethyl)pyrimidine (R03471, EC 2.7.1.49). Catalysed by hydroxymethylpyrimidine/phosphomethylpyrimidine kinase: Rpal_4493.
- Enzyme N6-(dihydrolipoyl)lysine <=> Enzyme N6-(lipoyl)lysine. Enzyme N6-(dihydrolipoyl)lysine + NAD+ <=> Enzyme N6-(lipoyl)lysine + NADH + H+ (R07618, EC 1.8.1.4). Catalysed by dihydrolipoyl dehydrogenase: Rpal_0180, Rpal_3205.
- Pyridoxal <=> Pyridoxal phosphate. ATP + Pyridoxal <=> ADP + Pyridoxal phosphate (R00174, EC 2.7.1.35). Catalysed by pyridoxine kinase: Rpal_3138.
- L-Methionine => S-Adenosyl-L-methionine. Orthophosphate + Diphosphate + S-Adenosyl-L-methionine <=> ATP + L-Methionine + H2O (R00177, EC 2.5.1.6). Catalysed by S-adenosylmethionine synthetase: Rpal_4546.
- Cob(I)alamin => Cobamide coenzyme. ATP + Cob(I)alamin <=> Triphosphate + Cobamide coenzyme (R01492, EC 2.5.1.17). Catalysed by cob(I)alamin adenosyltransferase: Rpal_5233; cob(I)alamin adenosyltransferase: Rpal_0788.
- Pyridoxine <=> Pyridoxine phosphate. ATP + Pyridoxine <=> ADP + Pyridoxine phosphate (R01909, EC 2.7.1.35). Catalysed by pyridoxine kinase: Rpal_3138.
- 3-(4-Hydroxyphenyl)pyruvate => Homogentisate. 3-(4-Hydroxyphenyl)pyruvate + Oxygen <=> Homogentisate + CO2 (R02521, EC 1.13.11.27). Catalysed by 4-hydroxyphenylpyruvate dioxygenase: Rpal_0005.
- L-Cysteine => [Enzyme]-S-sulfanylcysteine. [Enzyme]-cysteine + L-Cysteine <=> [Enzyme]-S-sulfanylcysteine + L-Alanine (R07460, EC 2.8.1.7). Catalysed by cysteine desulfurase: Rpal_2741, Rpal_5089.
- Reduced FMN => Dimethylbenzimidazole. Reduced FMN + Oxygen <=> Dimethylbenzimidazole + D-Erythrose 4-phosphate + H2O (R09083, EC 1.13.11.79). Catalysed by 5,6-dimethylbenzimidazole synthase: Rpal_0782.
- 7,8-Dihydrobiopterin => Tetrahydrobiopterin. Tetrahydrobiopterin + NADP+ <=> 7,8-Dihydrobiopterin + NADPH + H+ (R11765, EC 1.5.1.3). Catalysed by dihydrofolate reductase: Rpal_4006.
- THF-polyglutamate <=> THF-polyglutamate. ATP + THF-polyglutamate(n) + L-Glutamate <=> ADP + Orthophosphate + THF-polyglutamate(n+1) (R04241, EC 6.3.2.17). Catalysed by dihydrofolate synthase / folylpolyglutamate synthase: Rpal_0075.

Other genes on the map
- Rpal_1002: conserved hypothetical protein [K24843]

Modules complete in this genome
- Tetrahydrofolate biosynthesis, GTP => THF (M00126)
- Adenine ribonucleotide biosynthesis, IMP => ADP,ATP (M00049)
- Pyrimidine ribonucleotide biosynthesis, UMP => UDP/UTP,CDP/CTP (M00052)
- NAD biosynthesis, aspartate => quinolinate => NAD (M00115)
- Glutathione biosynthesis, glutamate => glutathione (M00118)
- Coenzyme A biosynthesis, pantothenate => CoA (M00120)
- Cobalamin biosynthesis, cobyrinate a,c-diamide => cobalamin (M00122)
- Biotin biosynthesis, pimeloyl-ACP/CoA => biotin (M00123)
- Lipoic acid biosynthesis, plants and bacteria, octanoyl-ACP => dihydrolipoyl-E2/H (M00881)
- Molybdenum cofactor biosynthesis, GTP => molybdenum cofactor (M00880)
